32019.101 (emmamglass/PATHGENN): Glycolysis / Gluconeogenesis
Organism: Campylobacter fetus subsp. fetus
18 reactions and 21 genes.
The model file names no subsystems; reactions are grouped by the subsystem or pathway that their identifiers have in BiGG, VMH, KEGG or MetaCyc, so a group may be only a fragment of its pathway.
Identifiers like psor:RSJ16_04675 are KEGG genes, often of other species, which seem to stand in for this genome's matching genes.

reaction | equation | compartment | EC | gene rule | PMID
rxn35234_c: 2-Phospho-D-glycerate 2,3-phosphomutase | 3-Phosphoglycerate ⇌ 2-Phospho-D-glycerate | cytosol | 5.4.2.1, 5.4.2.11, 5.4.2.12 | psor:RSJ16_04675 or cff:CFF8240_1360 | -
rxn37953_c: 14-3-2-protein | 2-Phospho-D-glycerate ⇌ H2O + Phosphoenolpyruvate | cytosol | 4.2.1.11 | cff:CFF8240_0200 | -
rxn35519_c: ATP:oxaloacetate carboxy-lyase (transphosphorylating) | ATP + Oxaloacetate ⇌ ADP + CO2 + Phosphoenolpyruvate | cytosol | 4.1.1.49 | cff:CFF8240_1294 | -
rxn35242_c: ATP:pyruvate 2-O-phosphotransferase | ADP + Phosphoenolpyruvate + H+ ⇌ ATP + Pyruvate | cytosol | 2.7.1.40 | cff:CFF8240_0630 | -
rxn35453_c: pyruvate synthase | CoA + Pyruvate + 2 Oxidizedferredoxin ⇌ CO2 + Acetyl-CoA + H+ + 2 Reducedferredoxin | cytosol | 1.2.7.-, 1.2.7.1 | cff:CFF8240_0392 or cff:CFF8240_0907 or cff:CFF8240_0908 | -
rxn38077_c: DIHYDLIPACETRANS-RXN | Dihydrolipoamide + Acetyl-CoA ⇌ S-Acetyldihydrolipoamide + CoA | cytosol | 2.3.1.12 | vmo:VMUT_1161 | -
rxn31361_c: pyruvate dehydrogenase E1 component alpha subunit | Pyruvate + TPP + H+ → CO2 + 2-Hydroxyethyl-ThPP | cytosol | 1.2.4.1, 2.2.1.6, 4.1.1.1 | cff:CFF8240_0816 or cff:CFF8240_0817 | -
rxn00305_c: Gtp:Oxaloacetate Carboxy-Lyase (Adding Gtp;Phosphoenolpyruvate-Forming) | Oxaloacetate + GTP ⇌ CO2 + GDP + Phosphoenolpyruvate | cytosol | 4.1.1.32 | tbm:BK010_04020 | -
rxn38399_c: RXN-6182 | 6-O-phosphonato-alpha-D-glucopyranose ⇌ 6-O-phosphonato-beta-D-fructofuranose | cytosol | 5.3.1.9 | cft:CFF04554_0079 or bcw:Q7M_741 | -
rxn30665_c: D-fructose 1,6-diphosphatase | 1,6-di-O-phosphonato-beta-D-fructofuranose + H2O ⇌ Phosphate + 6-O-phosphonato-beta-D-fructofuranose | cytosol | 3.1.3.11 | cff:CFF8240_0794 | -
rxn38257_c: 3-PGK | ATP + 3-Phosphoglycerate ⇌ ADP + 1,3-Bisphospho-D-glycerate | cytosol | 2.7.2.3 | cff:CFF8240_1428 | -
rxn38113_c: 3-phosphoglyceraldehyde dehydrogenase | NAD + Phosphate + Glyceraldehyde3-phosphate ⇌ 1,3-Bisphospho-D-glycerate + NADH + H+ | cytosol | 1.2.1.12, 1.2.1.59 | cff:CFF8240_1429 | -
rxn33867_c: Phosphoglucomutase | Glucose-1-phosphate ⇌ D-glucose-6-phosphate | cytosol | 5.4.2.2, 5.4.2.5 | cff:CFF8240_0102 or scou:SCORR_v1c07590 | -
rxn34220_c: Glucose-6-Phosphate Isomerase | D-glucose-6-phosphate ⇌ beta-D-Glucose 6-phosphate | cytosol | 5.1.3.15, 5.3.1.9 | cft:CFF04554_0079 or bcw:Q7M_741 | -
rxn33486_c: Glucose-6-Phosphate Isomerase | beta-D-Glucose 6-phosphate ⇌ D-fructose-6-phosphate | cytosol | 5.3.1.9 | cft:CFF04554_0079 or bcw:Q7M_741 | -
rxn38097_c: 1,6-Diphosphofructose aldolase | 1,6-di-O-phosphonato-beta-D-fructofuranose ⇌ Glycerone-phosphate + Glyceraldehyde3-phosphate | cytosol | 4.1.2.13 | cff:CFF8240_0515 | -
rxn33035_c: Triosephosphate Isomerase | Glyceraldehyde3-phosphate ⇌ Glycerone-phosphate | cytosol | 5.3.1.1 | cff:CFF8240_1427 | -
rxn00519_c: Itp:Oxaloacetate Carboxy-Lyase (Adding Itp; Phosphoenolpyruvate-Forming) | ITP + Oxaloacetate → IDP + CO2 + Phosphoenolpyruvate | cytosol | 4.1.1.32 | tbm:BK010_04020 | -